Reactions with no subsystem in Komagataella phaffii GS115 (part 61 of 128)
Subsystem of modelPP_Inulinase (edkerk/pcSecYeastSpecies), a genome-scale metabolic model of Komagataella phaffii GS115. It holds 18092 reactions and 849 genes.

10672. PPCDC_no_2_fwd_complex_formation
   PAS_chr3_1031_folding → PPCDC_no_2_fwd_complex  (cytoplasm)

10673. PPM_no_1_fwd_complex_formation
   PAS_chr1-4_0264_folding → PPM_no_1_fwd_complex  (cytoplasm)

10674. PPM_no_1_rvs_complex_formation
   PAS_chr1-4_0264_folding → PPM_no_1_rvs_complex  (cytoplasm)

10675. PPND2_no_1_fwd_complex_formation
   PAS_chr2-2_0317_folding → PPND2_no_1_fwd_complex  (cytoplasm)

10676. PPNDH_no_1_fwd_complex_formation
   PAS_chr4_0437_folding → PPNDH_no_1_fwd_complex  (cytoplasm)

10677. PRAGSr_no_1_fwd_complex_formation
   PAS_chr3_0770_folding → PRAGSr_no_1_fwd_complex  (cytoplasm)

10678. PRAGSr_no_1_rvs_complex_formation
   PAS_chr3_0770_folding → PRAGSr_no_1_rvs_complex  (cytoplasm)

10679. PRAIi_no_1_fwd_complex_formation
   PAS_chr1-3_0029_folding → PRAIi_no_1_fwd_complex  (cytoplasm)

10680. PRAIS_no_1_fwd_complex_formation
   PAS_chr2-1_0121_folding → PRAIS_no_1_fwd_complex  (cytoplasm)

10681. PRAIS_no_2_fwd_complex_formation
   PAS_chr3_0770_folding → PRAIS_no_2_fwd_complex  (cytoplasm)

10682. PRAMPC_no_1_fwd_complex_formation
   PAS_chr1-4_0160_folding → PRAMPC_no_1_fwd_complex  (cytoplasm)

10683. PRASCS_no_1_fwd_complex_formation
   PAS_chr1-4_0450_folding → PRASCS_no_1_fwd_complex  (cytoplasm)

10684. PRASCS_no_1_rvs_complex_formation
   PAS_chr1-4_0450_folding → PRASCS_no_1_rvs_complex  (cytoplasm)

10685. PRATPP_no_1_fwd_complex_formation
   PAS_chr1-4_0160_folding → PRATPP_no_1_fwd_complex  (cytoplasm)

10686. PRFGS_no_1_fwd_complex_formation
   PAS_chr1-4_0551_folding → PRFGS_no_1_fwd_complex  (cytoplasm)

10687. PRMICIi_no_1_fwd_complex_formation
   PAS_chr4_0343_folding → PRMICIi_no_1_fwd_complex  (cytoplasm)

10688. PRPPS_no_1_fwd_complex_formation
   PAS_chr2-2_0174_folding → PRPPS_no_1_fwd_complex  (cytoplasm)

10689. PRPPS_no_1_rvs_complex_formation
   PAS_chr2-2_0174_folding → PRPPS_no_1_rvs_complex  (cytoplasm)

10690. PRPPS_no_2_fwd_complex_formation
   PAS_chr3_0062_folding → PRPPS_no_2_fwd_complex  (cytoplasm)

10691. PRPPS_no_2_rvs_complex_formation
   PAS_chr3_0062_folding → PRPPS_no_2_rvs_complex  (cytoplasm)

10692. PRPPS_no_3_fwd_complex_formation
   PAS_chr1-1_0436_folding → PRPPS_no_3_fwd_complex  (cytoplasm)

10693. PRPPS_no_3_rvs_complex_formation
   PAS_chr1-1_0436_folding → PRPPS_no_3_rvs_complex  (cytoplasm)

10694. PSCVTi_no_1_fwd_complex_formation
   PAS_chr3_0506_folding → PSCVTi_no_1_fwd_complex  (cytoplasm)

10695. PSERT_no_1_fwd_complex_formation
   PAS_chr3_0566_folding → PSERT_no_1_fwd_complex  (cytoplasm)

10696. PSP_L_no_1_fwd_complex_formation
   PAS_chr4_0285_folding → PSP_L_no_1_fwd_complex  (cytoplasm)

10697. PTPATi_no_1_fwd_complex_formation
   PAS_chr4_0023_folding → PTPATi_no_1_fwd_complex  (cytoplasm)

10698. PYK_no_1_fwd_complex_formation
   PAS_chr2-1_0769_folding → PYK_no_1_fwd_complex  (cytoplasm)

10699. PYRDC_no_1_fwd_complex_formation
   PAS_chr3_0188_folding → PYRDC_no_1_fwd_complex  (cytoplasm)

10700. PYRDC_no_2_fwd_complex_formation
   PAS_chr1-1_0394_folding → PYRDC_no_2_fwd_complex  (cytoplasm)

10701. RBFK_no_1_fwd_complex_formation
   PAS_chr4_0996_folding → RBFK_no_1_fwd_complex  (cytoplasm)

10702. RBFSa_no_1_fwd_complex_formation
   PAS_chr4_0081_folding → RBFSa_no_1_fwd_complex  (cytoplasm)

10703. RBFSa_no_2_fwd_complex_formation
   PAS_chr3_1037_folding → RBFSa_no_2_fwd_complex  (cytoplasm)

10704. RBFSb_no_1_fwd_complex_formation
   PAS_chr4_0081_folding → RBFSb_no_1_fwd_complex  (cytoplasm)

10705. RBK_no_1_fwd_complex_formation
   PAS_chr3_0604_folding → RBK_no_1_fwd_complex  (cytoplasm)

10706. RNDR1_no_2_fwd_complex_formation
   PAS_chr2-1_0209_folding → RNDR1_no_2_fwd_complex  (cytoplasm)

10707. RNDR2_no_2_fwd_complex_formation
   PAS_chr2-1_0209_folding → RNDR2_no_2_fwd_complex  (cytoplasm)

10708. RPI_no_1_fwd_complex_formation
   PAS_chr4_0212_folding → RPI_no_1_fwd_complex  (cytoplasm)

10709. RPI_no_1_rvs_complex_formation
   PAS_chr4_0212_folding → RPI_no_1_rvs_complex  (cytoplasm)

10710. SACCD1_no_1_fwd_complex_formation
   PAS_chr3_0528_folding → SACCD1_no_1_fwd_complex  (cytoplasm)

10711. SACCD1_no_1_rvs_complex_formation
   PAS_chr3_0528_folding → SACCD1_no_1_rvs_complex  (cytoplasm)

10712. SADT_no_1_fwd_complex_formation
   PAS_chr1-4_0253_folding → SADT_no_1_fwd_complex  (cytoplasm)

10713. SERD_L_no_2_fwd_complex_formation
   PAS_chr2-2_0408_folding → SERD_L_no_2_fwd_complex  (cytoplasm)

10714. SERTRS_no_2_fwd_complex_formation
   PAS_chr1-4_0463_folding → SERTRS_no_2_fwd_complex  (cytoplasm)

10715. SFGTH_no_1_fwd_complex_formation
   PAS_chr3_0867_folding → SFGTH_no_1_fwd_complex  (cytoplasm)

10716. SFGTH_no_1_rvs_complex_formation
   PAS_chr3_0867_folding → SFGTH_no_1_rvs_complex  (cytoplasm)

10717. SHCHF_no_1_fwd_complex_formation
   PAS_chr1-4_0222_folding → SHCHF_no_1_fwd_complex  (cytoplasm)

10718. SHK3D_no_1_fwd_complex_formation
   PAS_chr3_0506_folding → SHK3D_no_1_fwd_complex  (cytoplasm)

10719. SHKK_no_1_fwd_complex_formation
   PAS_chr3_0506_folding → SHKK_no_1_fwd_complex  (cytoplasm)

10720. SLCBK1_no_1_fwd_complex_formation
   PAS_chr3_0399_folding → SLCBK1_no_1_fwd_complex  (cytoplasm)

10721. SLCBK2_no_1_fwd_complex_formation
   PAS_chr3_0399_folding → SLCBK2_no_1_fwd_complex  (cytoplasm)

10722. SPMS_no_1_fwd_complex_formation
   PAS_chr2-1_0885_folding → SPMS_no_1_fwd_complex  (cytoplasm)

10723. SPMS_no_2_fwd_complex_formation
   PAS_chr4_0648_folding → SPMS_no_2_fwd_complex  (cytoplasm)

10724. SPRMS_no_1_fwd_complex_formation
   PAS_chr2-1_0885_folding → SPRMS_no_1_fwd_complex  (cytoplasm)

10725. SPRMS_no_2_fwd_complex_formation
   PAS_chr4_0648_folding → SPRMS_no_2_fwd_complex  (cytoplasm)

10726. SULR_no_1_fwd_complex_formation
   PAS_chr4_0369_folding → SULR_no_1_fwd_complex  (cytoplasm)

10727. SULR_no_1_rvs_complex_formation
   PAS_chr4_0369_folding → SULR_no_1_rvs_complex  (cytoplasm)

10728. SULR_no_2_fwd_complex_formation
   PAS_chr3_1084_folding → SULR_no_2_fwd_complex  (cytoplasm)

10729. SULR_no_2_rvs_complex_formation
   PAS_chr3_1084_folding → SULR_no_2_rvs_complex  (cytoplasm)

10730. TALA_no_1_fwd_complex_formation
   PAS_chr2-2_0337_folding → TALA_no_1_fwd_complex  (cytoplasm)

10731. TALA_no_1_rvs_complex_formation
   PAS_chr2-2_0337_folding → TALA_no_1_rvs_complex  (cytoplasm)

10732. TAUDO_no_1_fwd_complex_formation
   PAS_chr2-1_0014_folding → TAUDO_no_1_fwd_complex  (cytoplasm)

10733. TAUDO_no_2_fwd_complex_formation
   PAS_chr2-1_0198_folding → TAUDO_no_2_fwd_complex  (cytoplasm)

10734. THFGLUS_no_1_fwd_complex_formation
   PAS_chr1-4_0009_folding → THFGLUS_no_1_fwd_complex  (cytoplasm)

10735. THFGLUS_no_1_rvs_complex_formation
   PAS_chr1-4_0009_folding → THFGLUS_no_1_rvs_complex  (cytoplasm)

10736. THFGLUS_no_2_fwd_complex_formation
   PAS_chr4_0196_folding → THFGLUS_no_2_fwd_complex  (cytoplasm)

10737. THFGLUS_no_2_rvs_complex_formation
   PAS_chr4_0196_folding → THFGLUS_no_2_rvs_complex  (cytoplasm)

10738. THRAi_no_1_fwd_complex_formation
   PAS_chr4_0112_folding → THRAi_no_1_fwd_complex  (cytoplasm)

10739. THRD_L_no_2_fwd_complex_formation
   PAS_chr2-2_0408_folding → THRD_L_no_2_fwd_complex  (cytoplasm)

10740. THRS_no_1_fwd_complex_formation
   PAS_chr2-1_0269_folding → THRS_no_1_fwd_complex  (cytoplasm)

10741. THRTRS_no_1_fwd_complex_formation
   PAS_chr2-2_0238_folding → THRTRS_no_1_fwd_complex  (cytoplasm)

10742. TKT1_no_1_fwd_complex_formation
   PAS_chr1-4_0150_folding → TKT1_no_1_fwd_complex  (cytoplasm)

10743. TKT1_no_1_rvs_complex_formation
   PAS_chr1-4_0150_folding → TKT1_no_1_rvs_complex  (cytoplasm)

10744. TKT1_no_2_fwd_complex_formation
   PAS_chr3_0834_folding → TKT1_no_2_fwd_complex  (cytoplasm)

10745. TKT1_no_2_rvs_complex_formation
   PAS_chr3_0834_folding → TKT1_no_2_rvs_complex  (cytoplasm)

10746. TKT1_no_3_fwd_complex_formation
   PAS_chr3_0832_folding → TKT1_no_3_fwd_complex  (cytoplasm)

10747. TKT1_no_3_rvs_complex_formation
   PAS_chr3_0832_folding → TKT1_no_3_rvs_complex  (cytoplasm)

10748. TKT2_no_1_fwd_complex_formation
   PAS_chr1-4_0150_folding → TKT2_no_1_fwd_complex  (cytoplasm)

10749. TKT2_no_1_rvs_complex_formation
   PAS_chr1-4_0150_folding → TKT2_no_1_rvs_complex  (cytoplasm)

10750. TKT2_no_2_fwd_complex_formation
   PAS_chr3_0834_folding → TKT2_no_2_fwd_complex  (cytoplasm)

10751. TKT2_no_2_rvs_complex_formation
   PAS_chr3_0834_folding → TKT2_no_2_rvs_complex  (cytoplasm)

10752. TKT2_no_3_fwd_complex_formation
   PAS_chr3_0832_folding → TKT2_no_3_fwd_complex  (cytoplasm)

10753. TKT2_no_3_rvs_complex_formation
   PAS_chr3_0832_folding → TKT2_no_3_rvs_complex  (cytoplasm)

10754. TMDPK_no_1_fwd_complex_formation
   PAS_chr3_0052_folding → TMDPK_no_1_fwd_complex  (cytoplasm)

10755. TMDS_no_1_fwd_complex_formation
   PAS_chr3_0996_folding → TMDS_no_1_fwd_complex  (cytoplasm)

10756. TMPPP_no_1_fwd_complex_formation
   PAS_chr4_0065_folding → TMPPP_no_1_fwd_complex  (cytoplasm)

10757. TMPPP_no_2_fwd_complex_formation
   PAS_chr3_0843_folding → TMPPP_no_2_fwd_complex  (cytoplasm)

10758. TPI_no_1_fwd_complex_formation
   PAS_chr3_0951_folding → TPI_no_1_fwd_complex  (cytoplasm)

10759. TPI_no_1_rvs_complex_formation
   PAS_chr3_0951_folding → TPI_no_1_rvs_complex  (cytoplasm)

10760. TRDR_no_1_fwd_complex_formation
   PAS_chr2-2_0480_folding → TRDR_no_1_fwd_complex  (cytoplasm)

10761. TREH_no_1_fwd_complex_formation
   PAS_chr4_0816_folding → TREH_no_1_fwd_complex  (cytoplasm)

10762. TRPO2_no_1_fwd_complex_formation
   PAS_chr1-4_0083_folding → TRPO2_no_1_fwd_complex  (cytoplasm)

10763. TRPS1_no_1_fwd_complex_formation
   PAS_chr3_0634_folding → TRPS1_no_1_fwd_complex  (cytoplasm)

10764. TRPS1_no_2_fwd_complex_formation
   PAS_chr2-1_0679_folding → TRPS1_no_2_fwd_complex  (cytoplasm)

10765. TRPTRS_no_1_fwd_complex_formation
   PAS_chr3_0165_folding → TRPTRS_no_1_fwd_complex  (cytoplasm)

10766. TYRTAi_no_1_fwd_complex_formation
   PAS_chr1-4_0608_folding → TYRTAi_no_1_fwd_complex  (cytoplasm)

10767. TYRTAi_no_2_fwd_complex_formation
   PAS_chr4_0147_folding → TYRTAi_no_2_fwd_complex  (cytoplasm)

10768. TYRTAi_no_3_fwd_complex_formation
   PAS_chr4_0974_folding → TYRTAi_no_3_fwd_complex  (cytoplasm)

10769. TYRTRS_no_1_fwd_complex_formation
   PAS_chr4_0522_folding → TYRTRS_no_1_fwd_complex  (cytoplasm)

10770. UDPACGLP_no_1_fwd_complex_formation
   PAS_chr3_0676_folding → UDPACGLP_no_1_fwd_complex  (cytoplasm)

10771. UDPACGLP_no_1_rvs_complex_formation
   PAS_chr3_0676_folding → UDPACGLP_no_1_rvs_complex  (cytoplasm)

10772. UGLYCHr_no_1_fwd_complex_formation
   PAS_chr2-1_0292_folding → UGLYCHr_no_1_fwd_complex  (cytoplasm)

10773. UGLYCHr_no_1_rvs_complex_formation
   PAS_chr2-1_0292_folding → UGLYCHr_no_1_rvs_complex  (cytoplasm)

10774. UMPK_no_1_fwd_complex_formation
   PAS_chr2-1_0543_folding → UMPK_no_1_fwd_complex  (cytoplasm)

10775. UMPK_no_1_rvs_complex_formation
   PAS_chr2-1_0543_folding → UMPK_no_1_rvs_complex  (cytoplasm)

10776. UNK3_no_1_fwd_complex_formation
   PAS_chr1-4_0608_folding → UNK3_no_1_fwd_complex  (cytoplasm)

10777. UNK3_no_2_fwd_complex_formation
   PAS_chr4_0147_folding → UNK3_no_2_fwd_complex  (cytoplasm)

10778. UPP3MT_no_1_fwd_complex_formation
   PAS_chr1-3_0078_folding → UPP3MT_no_1_fwd_complex  (cytoplasm)

10779. UPP3S_no_1_fwd_complex_formation
   PAS_chr2-1_0533_folding → UPP3S_no_1_fwd_complex  (cytoplasm)

10780. UPPDC1_no_1_fwd_complex_formation
   PAS_chr3_0954_folding → UPPDC1_no_1_fwd_complex  (cytoplasm)

10781. UREASE_no_1_fwd_complex_formation
   PAS_chr4_0173_folding → UREASE_no_1_fwd_complex  (cytoplasm)

10782. UREASE_no_1_rvs_complex_formation
   PAS_chr4_0173_folding → UREASE_no_1_rvs_complex  (cytoplasm)

10783. URIDK2r_no_1_fwd_complex_formation
   PAS_chr3_0262_folding → URIDK2r_no_1_fwd_complex  (cytoplasm)

10784. URIDK2r_no_1_rvs_complex_formation
   PAS_chr3_0262_folding → URIDK2r_no_1_rvs_complex  (cytoplasm)

10785. URIDK2r_no_2_fwd_complex_formation
   PAS_chr2-1_0543_folding → URIDK2r_no_2_fwd_complex  (cytoplasm)

10786. URIDK2r_no_2_rvs_complex_formation
   PAS_chr2-1_0543_folding → URIDK2r_no_2_rvs_complex  (cytoplasm)

10787. URIK1_no_1_fwd_complex_formation
   PAS_chr2-1_0770_folding → URIK1_no_1_fwd_complex  (cytoplasm)

10788. URIK2_no_1_fwd_complex_formation
   PAS_chr2-1_0770_folding → URIK2_no_1_fwd_complex  (cytoplasm)

10789. VALTRS_no_1_fwd_complex_formation
   PAS_chr3_0754_folding → VALTRS_no_1_fwd_complex  (cytoplasm)

10790. VALTRSm_no_1_fwd_complex_formation
   PAS_chr3_0754_folding → VALTRSm_no_1_fwd_complex  (cytoplasm)

10791. CCP2m_no_2_fwd_complex_formation
   PAS_chr2-1_0115_folding → CCP2m_no_2_fwd_complex  (cytoplasm)

10792. MCITL2m_no_1_fwd_complex_formation
   PAS_chr1-4_0338_folding → MCITL2m_no_1_fwd_complex  (cytoplasm)

10793. UTPH1_no_2_fwd_complex_formation
   PAS_chr3_1255_folding → UTPH1_no_2_fwd_complex  (cytoplasm)

10794. ACCOACrm_no_1_fwd_complex_formation
   PAS_chr1-4_0249_folding → ACCOACrm_no_1_fwd_complex  (cytoplasm)

10795. ACCOACrm_no_1_rvs_complex_formation
   PAS_chr1-4_0249_folding → ACCOACrm_no_1_rvs_complex  (cytoplasm)

10796. ALCD2irm_no_1_fwd_complex_formation
   PAS_chr2-1_0472_folding → ALCD2irm_no_1_fwd_complex  (cytoplasm)

10797. ALDD22x_no_1_fwd_complex_formation
   PAS_chr2-1_0453_folding → ALDD22x_no_1_fwd_complex  (cytoplasm)

10798. PLD_PP_no_1_fwd_complex_formation
   PAS_chr3_0646_folding → PLD_PP_no_1_fwd_complex  (cytoplasm)

10799. PPYRDC_no_1_fwd_complex_formation
   PAS_chr3_0188_folding → PPYRDC_no_1_fwd_complex  (cytoplasm)

10800. PPYRDC_no_2_fwd_complex_formation
   PAS_chr3_0095_folding → PPYRDC_no_2_fwd_complex  (cytoplasm)

10801. PPYRDC_no_3_fwd_complex_formation
   PAS_chr4_0314_folding → PPYRDC_no_3_fwd_complex  (cytoplasm)

10802. DAS_no_1_fwd_complex_formation
   PAS_chr3_0832_folding → DAS_no_1_fwd_complex  (cytoplasm)

10803. DAS_no_2_fwd_complex_formation
   PAS_chr3_0834_folding → DAS_no_2_fwd_complex  (cytoplasm)

10804. ERGSTGLCT_no_1_fwd_complex_formation
   PAS_chr4_0167_folding → ERGSTGLCT_no_1_fwd_complex  (cytoplasm)

10805. LALDO3_no_1_fwd_complex_formation
   PAS_chr3_0744_folding → LALDO3_no_1_fwd_complex  (cytoplasm)

10806. LALDO3_no_2_fwd_complex_formation
   PAS_chr4_0336_folding → LALDO3_no_2_fwd_complex  (cytoplasm)

10807. CYSTGS_no_1_fwd_complex_formation
   PAS_chr2-1_0752_folding → CYSTGS_no_1_fwd_complex  (cytoplasm)

10808. PIN4K_PP_no_1_fwd_complex_formation
   PAS_chr1-4_0380_folding → PIN4K_PP_no_1_fwd_complex  (cytoplasm)

10809. PIN4K_PP_no_2_fwd_complex_formation
   PAS_chr1-3_0100_folding → PIN4K_PP_no_2_fwd_complex  (cytoplasm)

10810. PI4P5K_PP_no_1_fwd_complex_formation
   PAS_chr1-1_0457_folding → PI4P5K_PP_no_1_fwd_complex  (cytoplasm)

10811. 3MOPDC_no_1_fwd_complex_formation
   PAS_chr1-1_0360_folding → 3MOPDC_no_1_fwd_complex  (cytoplasm)

10812. SHCHD_no_1_fwd_complex_formation
   PAS_chr1-4_0222_folding → SHCHD_no_1_fwd_complex  (cytoplasm)

10813. 2HPMBQMTm_no_1_fwd_complex_formation
   PAS_chr2-1_0615_folding → 2HPMBQMTm_no_1_fwd_complex  (cytoplasm)

10814. DABTDHR_no_1_fwd_complex_formation
   PAS_chr4_0433_folding → DABTDHR_no_1_fwd_complex  (cytoplasm)

10815. RMNDH_no_1_fwd_complex_formation
   PAS_chr4_0338_folding → RMNDH_no_1_fwd_complex  (cytoplasm)

10816. RMNDH_no_1_rvs_complex_formation
   PAS_chr4_0338_folding → RMNDH_no_1_rvs_complex  (cytoplasm)

10817. RHAMLAC_no_1_fwd_complex_formation
   PAS_chr4_0339_folding → RHAMLAC_no_1_fwd_complex  (cytoplasm)

10818. RHAMLAC_no_1_rvs_complex_formation
   PAS_chr4_0339_folding → RHAMLAC_no_1_rvs_complex  (cytoplasm)

10819. RHAMDH_no_1_fwd_complex_formation
   PAS_chr1-4_0075_folding → RHAMDH_no_1_fwd_complex  (cytoplasm)

10820. KDRALD_no_1_fwd_complex_formation
   PAS_chr4_0341_folding → KDRALD_no_1_fwd_complex  (cytoplasm)

10821. DHAKx_no_1_fwd_complex_formation
   PAS_chr3_0841_folding → DHAKx_no_1_fwd_complex  (cytoplasm)

10822. TKT2x_no_1_fwd_complex_formation
   PAS_chr3_0834_folding → TKT2x_no_1_fwd_complex  (cytoplasm)

10823. TKT2x_no_1_rvs_complex_formation
   PAS_chr3_0834_folding → TKT2x_no_1_rvs_complex  (cytoplasm)

10824. TKT2x_no_2_fwd_complex_formation
   PAS_chr3_0832_folding → TKT2x_no_2_fwd_complex  (cytoplasm)

10825. TKT2x_no_2_rvs_complex_formation
   PAS_chr3_0832_folding → TKT2x_no_2_rvs_complex  (cytoplasm)

10826. SHBPH_no_1_fwd_complex_formation
   PAS_chr2-2_0177_folding → SHBPH_no_1_fwd_complex  (cytoplasm)

10827. TKT1x_no_1_fwd_complex_formation
   PAS_chr1-4_0150_folding → TKT1x_no_1_fwd_complex  (cytoplasm)

10828. TKT1x_no_1_rvs_complex_formation
   PAS_chr1-4_0150_folding → TKT1x_no_1_rvs_complex  (cytoplasm)

10829. TKT1x_no_2_fwd_complex_formation
   PAS_chr3_0834_folding → TKT1x_no_2_fwd_complex  (cytoplasm)

10830. TKT1x_no_2_rvs_complex_formation
   PAS_chr3_0834_folding → TKT1x_no_2_rvs_complex  (cytoplasm)

10831. TKT1x_no_3_fwd_complex_formation
   PAS_chr3_0832_folding → TKT1x_no_3_fwd_complex  (cytoplasm)

10832. TKT1x_no_3_rvs_complex_formation
   PAS_chr3_0832_folding → TKT1x_no_3_rvs_complex  (cytoplasm)

10833. RPIx_no_1_fwd_complex_formation
   PAS_chr4_0212_folding → RPIx_no_1_fwd_complex  (cytoplasm)

10834. RPIx_no_1_rvs_complex_formation
   PAS_chr4_0212_folding → RPIx_no_1_rvs_complex  (cytoplasm)

10835. PAS_FragB_0040_OG_EROG_Pmt2p_Pmt5p_Pmt1p_Pmt6p_Pmt4p_complex ER O-glycosylation (PAS_FragB_0040_OG_EROG_sec_Pmt2p_Pmt5p_Pmt1p_Pmt6p_Pmt4p_complex)
   Dolichyl phosphate D-mannose + PAS_FragB_0040 → Dolichyl phosphate + PAS_FragB_0040_OG_M1  (endoplasmic reticulum)

10836. PAS_chr1-1_0044_OG_EROG_Pmt2p_Pmt5p_Pmt1p_Pmt6p_Pmt4p_complex ER O-glycosylation (PAS_chr1-1_0044_OG_EROG_sec_Pmt2p_Pmt5p_Pmt1p_Pmt6p_Pmt4p_complex)
   Dolichyl phosphate D-mannose + PAS_chr1-1_0044 → Dolichyl phosphate + PAS_chr1-1_0044_OG_M1  (endoplasmic reticulum)

10837. PAS_chr1-1_0069_OG_EROG_Pmt2p_Pmt5p_Pmt1p_Pmt6p_Pmt4p_complex ER O-glycosylation (PAS_chr1-1_0069_OG_EROG_sec_Pmt2p_Pmt5p_Pmt1p_Pmt6p_Pmt4p_complex)
   Dolichyl phosphate D-mannose + PAS_chr1-1_0069 → Dolichyl phosphate + PAS_chr1-1_0069_OG_M1  (endoplasmic reticulum)

10838. PAS_chr1-1_0103_OG_EROG_Pmt2p_Pmt5p_Pmt1p_Pmt6p_Pmt4p_complex ER O-glycosylation (PAS_chr1-1_0103_OG_EROG_sec_Pmt2p_Pmt5p_Pmt1p_Pmt6p_Pmt4p_complex)
   2 Dolichyl phosphate D-mannose + PAS_chr1-1_0103 → 2 Dolichyl phosphate + PAS_chr1-1_0103_OG_M1  (endoplasmic reticulum)

10839. PAS_chr1-1_0220_OG_EROG_Pmt2p_Pmt5p_Pmt1p_Pmt6p_Pmt4p_complex ER O-glycosylation (PAS_chr1-1_0220_OG_EROG_sec_Pmt2p_Pmt5p_Pmt1p_Pmt6p_Pmt4p_complex)
   Dolichyl phosphate D-mannose + PAS_chr1-1_0220 → Dolichyl phosphate + PAS_chr1-1_0220_OG_M1  (endoplasmic reticulum)

10840. PAS_chr1-1_0286_Post_translation_PSTA_sec_RAC_complex
   PAS_chr1-1_0286_peptide → PAS_chr1-1_0286_translocate_1  (cytoplasm)

10841. PAS_chr1-1_0286_Post_translation_PSTA_sec_Ssa1_Ydj1_Snl1_complex
   H2O + ATP + PAS_chr1-1_0286_translocate_1 → H+ + Phosphate + ADP + PAS_chr1-1_0286_translocate_2  (cytoplasm)

10842. PAS_chr1-1_0286_Post_translation_PSTA_sec_SEC61SEC63C_complex
   PAS_chr1-1_0286_translocate_2 → PAS_chr1-1_0286_translocate_3  (cytoplasm)

10843. PAS_chr1-1_0287_Post_translation_PSTA_sec_RAC_complex
   PAS_chr1-1_0287_peptide → PAS_chr1-1_0287_translocate_1  (cytoplasm)

10844. PAS_chr1-1_0287_Post_translation_PSTA_sec_Ssa1_Ydj1_Snl1_complex
   H2O + ATP + PAS_chr1-1_0287_translocate_1 → H+ + Phosphate + ADP + PAS_chr1-1_0287_translocate_2  (cytoplasm)

10845. PAS_chr1-1_0287_Post_translation_PSTA_sec_SEC61SEC63C_complex
   PAS_chr1-1_0287_translocate_2 → PAS_chr1-1_0287_translocate_3  (cytoplasm)

10846. PAS_chr1-1_0299 folding into c (PAS_chr1-1_0299_folding_c)
   PAS_chr1-1_0299_peptide → PAS_chr1-1_0299_folding  (cytoplasm)

10847. PAS_chr1-1_0299 Misfolding (PAS_chr1-1_0299_misfold_c)
   PAS_chr1-1_0299_folding → PAS_chr1-1_0299_misfolding  (cytoplasm)

10848. PAS_chr1-1_0299 Misfolding (PAS_chr1-1_0299_degradation_misfolding_c)
   PAS_chr1-1_0299_misfolding → PAS_chr1-1_0299_subunit  (cytoplasm)

10849. r_PAS_chr1-1_0299_subunit_degradation
   573 H2O + 573 ATP + PAS_chr1-1_0299_subunit → 573 H+ + 573 Phosphate + 31 L-Glutamine + 38 L-Glutamate + 573 ADP + 8 L-Methionine + 33 L-Serine + 19 L-Alanine + 24 L-Aspartate + 8 Glycine + 22 L-Asparagine + 15 L-Arginine + 3 L-Tryptophan + 13 L-Phenylalanine + 39 L-Lysine + 16 L-Tyrosine + 33 L-Threonine + 3 L-Cysteine + 61 L-Leucine + 9 L-Histidine + 23 L-Valine + 6 L-Proline + 38 L-Isoleucine  (cytoplasm)

10850. PAS_chr1-1_0309 folding into c (PAS_chr1-1_0309_folding_c)
   PAS_chr1-1_0309_peptide → PAS_chr1-1_0309_folding  (cytoplasm)

10851. PAS_chr1-1_0309 Misfolding (PAS_chr1-1_0309_misfold_c)
   PAS_chr1-1_0309_folding → PAS_chr1-1_0309_misfolding  (cytoplasm)

10852. PAS_chr1-1_0309 Misfolding (PAS_chr1-1_0309_degradation_misfolding_c)
   PAS_chr1-1_0309_misfolding → PAS_chr1-1_0309_subunit  (cytoplasm)

10853. r_PAS_chr1-1_0309_subunit_degradation
   750 H2O + 750 ATP + PAS_chr1-1_0309_subunit → 750 H+ + 750 Phosphate + 18 L-Glutamine + 45 L-Glutamate + 750 ADP + 14 L-Methionine + 53 L-Serine + 45 L-Alanine + 30 L-Aspartate + 49 Glycine + 16 L-Asparagine + 25 L-Arginine + 5 L-Tryptophan + 24 L-Phenylalanine + 34 L-Lysine + 23 L-Tyrosine + 31 L-Threonine + 7 L-Cysteine + 44 L-Leucine + 8 L-Histidine + 43 L-Valine + 28 L-Proline + 36 L-Isoleucine  (cytoplasm)

10854. PAS_chr1-1_0313 folding into c (PAS_chr1-1_0313_folding_c)
   PAS_chr1-1_0313_peptide → PAS_chr1-1_0313_folding  (cytoplasm)

10855. PAS_chr1-1_0313 Misfolding (PAS_chr1-1_0313_misfold_c)
   PAS_chr1-1_0313_folding → PAS_chr1-1_0313_misfolding  (cytoplasm)

10856. PAS_chr1-1_0313 Misfolding (PAS_chr1-1_0313_degradation_misfolding_c)
   PAS_chr1-1_0313_misfolding → PAS_chr1-1_0313_subunit  (cytoplasm)

10857. r_PAS_chr1-1_0313_subunit_degradation
   565 H2O + 565 ATP + PAS_chr1-1_0313_subunit → 565 H+ + 565 Phosphate + 11 L-Glutamine + 28 L-Glutamate + 565 ADP + 6 L-Methionine + 24 L-Serine + 35 L-Alanine + 32 L-Aspartate + 28 Glycine + 21 L-Asparagine + 22 L-Arginine + L-Tryptophan + 16 L-Phenylalanine + 29 L-Lysine + 13 L-Tyrosine + 27 L-Threonine + 9 L-Cysteine + 37 L-Leucine + 14 L-Histidine + 32 L-Valine + 16 L-Proline + 35 L-Isoleucine  (cytoplasm)

10858. PAS_chr1-1_0323 folding into c (PAS_chr1-1_0323_folding_c)
   PAS_chr1-1_0323_peptide → PAS_chr1-1_0323_folding  (cytoplasm)

10859. PAS_chr1-1_0323 Misfolding (PAS_chr1-1_0323_misfold_c)
   PAS_chr1-1_0323_folding → PAS_chr1-1_0323_misfolding  (cytoplasm)

10860. PAS_chr1-1_0323 Misfolding (PAS_chr1-1_0323_degradation_misfolding_c)
   PAS_chr1-1_0323_misfolding → PAS_chr1-1_0323_subunit  (cytoplasm)

10861. r_PAS_chr1-1_0323_subunit_degradation
   435 H2O + 435 ATP + PAS_chr1-1_0323_subunit → 435 H+ + 435 Phosphate + 14 L-Glutamine + 28 L-Glutamate + 435 ADP + 9 L-Methionine + 17 L-Serine + 11 L-Alanine + 19 L-Aspartate + 15 Glycine + 24 L-Asparagine + 13 L-Arginine + 2 L-Tryptophan + 24 L-Phenylalanine + 23 L-Lysine + 15 L-Tyrosine + 15 L-Threonine + 4 L-Cysteine + 37 L-Leucine + 6 L-Histidine + 18 L-Valine + 23 L-Proline + 19 L-Isoleucine  (cytoplasm)

10862. PAS_chr1-1_0324 folding into c (PAS_chr1-1_0324_folding_c)
   PAS_chr1-1_0324_peptide → PAS_chr1-1_0324_folding  (cytoplasm)

10863. PAS_chr1-1_0324 Misfolding (PAS_chr1-1_0324_misfold_c)
   PAS_chr1-1_0324_folding → PAS_chr1-1_0324_misfolding  (cytoplasm)

10864. PAS_chr1-1_0324 Misfolding (PAS_chr1-1_0324_degradation_misfolding_c)
   PAS_chr1-1_0324_misfolding → PAS_chr1-1_0324_subunit  (cytoplasm)

10865. r_PAS_chr1-1_0324_subunit_degradation
   505 H2O + 505 ATP + PAS_chr1-1_0324_subunit → 505 H+ + 505 Phosphate + 15 L-Glutamine + 21 L-Glutamate + 505 ADP + 7 L-Methionine + 37 L-Serine + 28 L-Alanine + 27 L-Aspartate + 31 Glycine + 25 L-Asparagine + 12 L-Arginine + 2 L-Tryptophan + 17 L-Phenylalanine + 24 L-Lysine + 13 L-Tyrosine + 16 L-Threonine + 3 L-Cysteine + 40 L-Leucine + 7 L-Histidine + 22 L-Valine + 9 L-Proline + 34 L-Isoleucine  (cytoplasm)

10866. PAS_chr1-1_0341_Post_translation_PSTA_sec_RAC_complex
   PAS_chr1-1_0341_peptide → PAS_chr1-1_0341_translocate_1  (cytoplasm)

10867. PAS_chr1-1_0341_Post_translation_PSTA_sec_Ssa1_Ydj1_Snl1_complex
   H2O + ATP + PAS_chr1-1_0341_translocate_1 → H+ + Phosphate + ADP + PAS_chr1-1_0341_translocate_2  (cytoplasm)

10868. PAS_chr1-1_0341_Post_translation_PSTA_sec_SEC61SEC63C_complex
   PAS_chr1-1_0341_translocate_2 → PAS_chr1-1_0341_translocate_3  (cytoplasm)

10869. PAS_chr1-1_0354_Post_translation_PSTA_sec_RAC_complex
   PAS_chr1-1_0354_peptide → PAS_chr1-1_0354_translocate_1  (cytoplasm)

10870. PAS_chr1-1_0354_Post_translation_PSTA_sec_Ssa1_Ydj1_Snl1_complex
   H2O + ATP + PAS_chr1-1_0354_translocate_1 → H+ + Phosphate + ADP + PAS_chr1-1_0354_translocate_2  (cytoplasm)

10871. PAS_chr1-1_0354_Post_translation_PSTA_sec_SEC61SEC63C_complex
   PAS_chr1-1_0354_translocate_2 → PAS_chr1-1_0354_translocate_3  (cytoplasm)

10872. PAS_chr1-1_0357 folding into c (PAS_chr1-1_0357_folding_c)
   PAS_chr1-1_0357_peptide → PAS_chr1-1_0357_folding  (cytoplasm)

10873. PAS_chr1-1_0357 Misfolding (PAS_chr1-1_0357_misfold_c)
   PAS_chr1-1_0357_folding → PAS_chr1-1_0357_misfolding  (cytoplasm)

10874. PAS_chr1-1_0357 Misfolding (PAS_chr1-1_0357_degradation_misfolding_c)
   PAS_chr1-1_0357_misfolding → PAS_chr1-1_0357_subunit  (cytoplasm)

10875. r_PAS_chr1-1_0357_subunit_degradation
   464 H2O + 464 ATP + PAS_chr1-1_0357_subunit → 464 H+ + 464 Phosphate + 7 L-Glutamine + 24 L-Glutamate + 464 ADP + 9 L-Methionine + 23 L-Serine + 25 L-Alanine + 22 L-Aspartate + 37 Glycine + 19 L-Asparagine + 9 L-Arginine + 6 L-Tryptophan + 16 L-Phenylalanine + 32 L-Lysine + 17 L-Tyrosine + 15 L-Threonine + 9 L-Cysteine + 21 L-Leucine + 6 L-Histidine + 22 L-Valine + 15 L-Proline + 24 L-Isoleucine  (cytoplasm)

10876. PAS_chr1-1_0358_Post_translation_PSTA_sec_RAC_complex
   PAS_chr1-1_0358_peptide → PAS_chr1-1_0358_translocate_1  (cytoplasm)

10877. PAS_chr1-1_0358_Post_translation_PSTA_sec_Ssa1_Ydj1_Snl1_complex
   H2O + ATP + PAS_chr1-1_0358_translocate_1 → H+ + Phosphate + ADP + PAS_chr1-1_0358_translocate_2  (cytoplasm)

10878. PAS_chr1-1_0358_Post_translation_PSTA_sec_SEC61SEC63C_complex
   PAS_chr1-1_0358_translocate_2 → PAS_chr1-1_0358_translocate_3  (cytoplasm)

10879. PAS_chr1-1_0360 folding into c (PAS_chr1-1_0360_folding_c)
   PAS_chr1-1_0360_peptide → PAS_chr1-1_0360_folding  (cytoplasm)

10880. PAS_chr1-1_0360 Misfolding (PAS_chr1-1_0360_misfold_c)
   PAS_chr1-1_0360_folding → PAS_chr1-1_0360_misfolding  (cytoplasm)

10881. PAS_chr1-1_0360 Misfolding (PAS_chr1-1_0360_degradation_misfolding_c)
   PAS_chr1-1_0360_misfolding → PAS_chr1-1_0360_subunit  (cytoplasm)

10882. r_PAS_chr1-1_0360_subunit_degradation
   401 H2O + 401 ATP + PAS_chr1-1_0360_subunit → 401 H+ + 401 Phosphate + 6 L-Glutamine + 20 L-Glutamate + 401 ADP + 5 L-Methionine + 18 L-Serine + 20 L-Alanine + 22 L-Aspartate + 21 Glycine + 17 L-Asparagine + 11 L-Arginine + 7 L-Tryptophan + 8 L-Phenylalanine + 25 L-Lysine + 9 L-Tyrosine + 18 L-Threonine + 2 L-Cysteine + 35 L-Leucine + 5 L-Histidine + 21 L-Valine + 18 L-Proline + 22 L-Isoleucine  (cytoplasm)

10883. PAS_chr1-1_0373 folding into c (PAS_chr1-1_0373_folding_c)
   PAS_chr1-1_0373_peptide → PAS_chr1-1_0373_folding  (cytoplasm)

10884. PAS_chr1-1_0373 Misfolding (PAS_chr1-1_0373_misfold_c)
   PAS_chr1-1_0373_folding → PAS_chr1-1_0373_misfolding  (cytoplasm)

10885. PAS_chr1-1_0373 Misfolding (PAS_chr1-1_0373_degradation_misfolding_c)
   PAS_chr1-1_0373_misfolding → PAS_chr1-1_0373_subunit  (cytoplasm)

10886. r_PAS_chr1-1_0373_subunit_degradation
   963 H2O + 963 ATP + PAS_chr1-1_0373_subunit → 963 H+ + 963 Phosphate + 34 L-Glutamine + 49 L-Glutamate + 963 ADP + 11 L-Methionine + 40 L-Serine + 60 L-Alanine + 48 L-Aspartate + 28 Glycine + 44 L-Asparagine + 32 L-Arginine + 5 L-Tryptophan + 37 L-Phenylalanine + 74 L-Lysine + 38 L-Tyrosine + 29 L-Threonine + 7 L-Cysteine + 89 L-Leucine + 18 L-Histidine + 37 L-Valine + 20 L-Proline + 42 L-Isoleucine  (cytoplasm)

10887. PAS_chr1-1_0389 folding into c (PAS_chr1-1_0389_folding_c)
   PAS_chr1-1_0389_peptide → PAS_chr1-1_0389_folding  (cytoplasm)

10888. PAS_chr1-1_0389 Misfolding (PAS_chr1-1_0389_misfold_c)
   PAS_chr1-1_0389_folding → PAS_chr1-1_0389_misfolding  (cytoplasm)

10889. PAS_chr1-1_0389 Misfolding (PAS_chr1-1_0389_degradation_misfolding_c)
   PAS_chr1-1_0389_misfolding → PAS_chr1-1_0389_subunit  (cytoplasm)

10890. r_PAS_chr1-1_0389_subunit_degradation
   604 H2O + 604 ATP + PAS_chr1-1_0389_subunit → 604 H+ + 604 Phosphate + 14 L-Glutamine + 38 L-Glutamate + 604 ADP + 15 L-Methionine + 36 L-Serine + 32 L-Alanine + 32 L-Aspartate + 34 Glycine + 16 L-Asparagine + 27 L-Arginine + 5 L-Tryptophan + 18 L-Phenylalanine + 28 L-Lysine + 16 L-Tyrosine + 28 L-Threonine + 2 L-Cysteine + 53 L-Leucine + 10 L-Histidine + 22 L-Valine + 12 L-Proline + 28 L-Isoleucine  (cytoplasm)

10891. PAS_chr1-1_0390 folding into c (PAS_chr1-1_0390_folding_c)
   PAS_chr1-1_0390_peptide → PAS_chr1-1_0390_folding  (cytoplasm)

10892. PAS_chr1-1_0390 Misfolding (PAS_chr1-1_0390_misfold_c)
   PAS_chr1-1_0390_folding → PAS_chr1-1_0390_misfolding  (cytoplasm)

10893. PAS_chr1-1_0390 Misfolding (PAS_chr1-1_0390_degradation_misfolding_c)
   PAS_chr1-1_0390_misfolding → PAS_chr1-1_0390_subunit  (cytoplasm)

10894. r_PAS_chr1-1_0390_subunit_degradation
   716 H2O + 716 ATP + PAS_chr1-1_0390_subunit → 716 H+ + 716 Phosphate + 21 L-Glutamine + 46 L-Glutamate + 716 ADP + 9 L-Methionine + 31 L-Serine + 50 L-Alanine + 31 L-Aspartate + 39 Glycine + 10 L-Asparagine + 29 L-Arginine + 4 L-Tryptophan + 22 L-Phenylalanine + 41 L-Lysine + 22 L-Tyrosine + 36 L-Threonine + 9 L-Cysteine + 62 L-Leucine + 9 L-Histidine + 31 L-Valine + 23 L-Proline + 27 L-Isoleucine  (cytoplasm)

10895. PAS_chr1-1_0391_Post_translation_PSTA_sec_RAC_complex
   PAS_chr1-1_0391_peptide → PAS_chr1-1_0391_translocate_1  (cytoplasm)

10896. PAS_chr1-1_0391_Post_translation_PSTA_sec_Ssa1_Ydj1_Snl1_complex
   H2O + ATP + PAS_chr1-1_0391_translocate_1 → H+ + Phosphate + ADP + PAS_chr1-1_0391_translocate_2  (cytoplasm)

10897. PAS_chr1-1_0391_Post_translation_PSTA_sec_SEC61SEC63C_complex
   PAS_chr1-1_0391_translocate_2 → PAS_chr1-1_0391_translocate_3  (cytoplasm)

10898. PAS_chr1-1_0393_Post_translation_PSTA_sec_RAC_complex
   PAS_chr1-1_0393_peptide → PAS_chr1-1_0393_translocate_1  (cytoplasm)

10899. PAS_chr1-1_0393_Post_translation_PSTA_sec_Ssa1_Ydj1_Snl1_complex
   H2O + ATP + PAS_chr1-1_0393_translocate_1 → H+ + Phosphate + ADP + PAS_chr1-1_0393_translocate_2  (cytoplasm)

10900. PAS_chr1-1_0393_Post_translation_PSTA_sec_SEC61SEC63C_complex
   PAS_chr1-1_0393_translocate_2 → PAS_chr1-1_0393_translocate_3  (cytoplasm)

10901. PAS_chr1-1_0394 folding into c (PAS_chr1-1_0394_folding_c)
   PAS_chr1-1_0394_peptide → PAS_chr1-1_0394_folding  (cytoplasm)

10902. PAS_chr1-1_0394 Misfolding (PAS_chr1-1_0394_misfold_c)
   PAS_chr1-1_0394_folding → PAS_chr1-1_0394_misfolding  (cytoplasm)

10903. PAS_chr1-1_0394 Misfolding (PAS_chr1-1_0394_degradation_misfolding_c)
   PAS_chr1-1_0394_misfolding → PAS_chr1-1_0394_subunit  (cytoplasm)

10904. r_PAS_chr1-1_0394_subunit_degradation
   696 H2O + 696 ATP + PAS_chr1-1_0394_subunit → 696 H+ + 696 Phosphate + 22 L-Glutamine + 26 L-Glutamate + 696 ADP + 7 L-Methionine + 54 L-Serine + 31 L-Alanine + 34 L-Aspartate + 18 Glycine + 28 L-Asparagine + 20 L-Arginine + 2 L-Tryptophan + 33 L-Phenylalanine + 30 L-Lysine + 18 L-Tyrosine + 38 L-Threonine + 5 L-Cysteine + 63 L-Leucine + 7 L-Histidine + 36 L-Valine + 25 L-Proline + 40 L-Isoleucine  (cytoplasm)

10905. PAS_chr1-1_0395_Post_translation_PSTA_sec_RAC_complex
   PAS_chr1-1_0395_peptide → PAS_chr1-1_0395_translocate_1  (cytoplasm)

10906. PAS_chr1-1_0395_Post_translation_PSTA_sec_Ssa1_Ydj1_Snl1_complex
   H2O + ATP + PAS_chr1-1_0395_translocate_1 → H+ + Phosphate + ADP + PAS_chr1-1_0395_translocate_2  (cytoplasm)

10907. PAS_chr1-1_0395_Post_translation_PSTA_sec_SEC61SEC63C_complex
   PAS_chr1-1_0395_translocate_2 → PAS_chr1-1_0395_translocate_3  (cytoplasm)

10908. PAS_chr1-1_0397 folding into c (PAS_chr1-1_0397_folding_c)
   PAS_chr1-1_0397_peptide → PAS_chr1-1_0397_folding  (cytoplasm)

10909. PAS_chr1-1_0397 Misfolding (PAS_chr1-1_0397_misfold_c)
   PAS_chr1-1_0397_folding → PAS_chr1-1_0397_misfolding  (cytoplasm)

10910. PAS_chr1-1_0397 Misfolding (PAS_chr1-1_0397_degradation_misfolding_c)
   PAS_chr1-1_0397_misfolding → PAS_chr1-1_0397_subunit  (cytoplasm)

10911. r_PAS_chr1-1_0397_subunit_degradation
   400 H2O + 400 ATP + PAS_chr1-1_0397_subunit → 400 H+ + 400 Phosphate + 14 L-Glutamine + 20 L-Glutamate + 400 ADP + 6 L-Methionine + 21 L-Serine + 10 L-Alanine + 28 L-Aspartate + 16 Glycine + 11 L-Asparagine + 13 L-Arginine + 5 L-Tryptophan + 18 L-Phenylalanine + 19 L-Lysine + 16 L-Tyrosine + 14 L-Threonine + 5 L-Cysteine + 28 L-Leucine + 13 L-Histidine + 15 L-Valine + 11 L-Proline + 26 L-Isoleucine  (cytoplasm)

10912. PAS_chr1-1_0401_Post_translation_PSTA_sec_RAC_complex
   PAS_chr1-1_0401_peptide → PAS_chr1-1_0401_translocate_1  (cytoplasm)

10913. PAS_chr1-1_0401_Post_translation_PSTA_sec_Ssa1_Ydj1_Snl1_complex
   H2O + ATP + PAS_chr1-1_0401_translocate_1 → H+ + Phosphate + ADP + PAS_chr1-1_0401_translocate_2  (cytoplasm)

10914. PAS_chr1-1_0401_Post_translation_PSTA_sec_SEC61SEC63C_complex
   PAS_chr1-1_0401_translocate_2 → PAS_chr1-1_0401_translocate_3  (cytoplasm)

10915. PAS_chr1-1_0402 folding into c (PAS_chr1-1_0402_folding_c)
   PAS_chr1-1_0402_peptide → PAS_chr1-1_0402_folding  (cytoplasm)

10916. PAS_chr1-1_0402 Misfolding (PAS_chr1-1_0402_misfold_c)
   PAS_chr1-1_0402_folding → PAS_chr1-1_0402_misfolding  (cytoplasm)

10917. PAS_chr1-1_0402 Misfolding (PAS_chr1-1_0402_degradation_misfolding_c)
   PAS_chr1-1_0402_misfolding → PAS_chr1-1_0402_subunit  (cytoplasm)

10918. r_PAS_chr1-1_0402_subunit_degradation
   973 H2O + 973 ATP + PAS_chr1-1_0402_subunit → 973 H+ + 973 Phosphate + 39 L-Glutamine + 80 L-Glutamate + 973 ADP + 8 L-Methionine + 88 L-Serine + 26 L-Alanine + 73 L-Aspartate + 35 Glycine + 56 L-Asparagine + 36 L-Arginine + 10 L-Tryptophan + 17 L-Phenylalanine + 48 L-Lysine + 17 L-Tyrosine + 34 L-Threonine + 2 L-Cysteine + 52 L-Leucine + 25 L-Histidine + 26 L-Valine + 37 L-Proline + 41 L-Isoleucine  (cytoplasm)

10919. PAS_chr1-1_0411_Post_translation_PSTA_sec_RAC_complex
   PAS_chr1-1_0411_peptide → PAS_chr1-1_0411_translocate_1  (cytoplasm)

10920. PAS_chr1-1_0411_Post_translation_PSTA_sec_Ssa1_Ydj1_Snl1_complex
   H2O + ATP + PAS_chr1-1_0411_translocate_1 → H+ + Phosphate + ADP + PAS_chr1-1_0411_translocate_2  (cytoplasm)

10921. PAS_chr1-1_0411_Post_translation_PSTA_sec_SEC61SEC63C_complex
   PAS_chr1-1_0411_translocate_2 → PAS_chr1-1_0411_translocate_3  (cytoplasm)

10922. PAS_chr1-1_0418_Post_translation_PSTA_sec_RAC_complex
   PAS_chr1-1_0418_peptide → PAS_chr1-1_0418_translocate_1  (cytoplasm)

10923. PAS_chr1-1_0418_Post_translation_PSTA_sec_Ssa1_Ydj1_Snl1_complex
   H2O + ATP + PAS_chr1-1_0418_translocate_1 → H+ + Phosphate + ADP + PAS_chr1-1_0418_translocate_2  (cytoplasm)

10924. PAS_chr1-1_0418_Post_translation_PSTA_sec_SEC61SEC63C_complex
   PAS_chr1-1_0418_translocate_2 → PAS_chr1-1_0418_translocate_3  (cytoplasm)

10925. PAS_chr1-1_0420_Post_translation_PSTA_sec_RAC_complex
   PAS_chr1-1_0420_peptide → PAS_chr1-1_0420_translocate_1  (cytoplasm)

10926. PAS_chr1-1_0420_Post_translation_PSTA_sec_Ssa1_Ydj1_Snl1_complex
   H2O + ATP + PAS_chr1-1_0420_translocate_1 → H+ + Phosphate + ADP + PAS_chr1-1_0420_translocate_2  (cytoplasm)

10927. PAS_chr1-1_0420_Post_translation_PSTA_sec_SEC61SEC63C_complex
   PAS_chr1-1_0420_translocate_2 → PAS_chr1-1_0420_translocate_3  (cytoplasm)

10928. PAS_chr1-1_0424 folding into c (PAS_chr1-1_0424_folding_c)
   PAS_chr1-1_0424_peptide → PAS_chr1-1_0424_folding  (cytoplasm)

10929. PAS_chr1-1_0424 Misfolding (PAS_chr1-1_0424_misfold_c)
   PAS_chr1-1_0424_folding → PAS_chr1-1_0424_misfolding  (cytoplasm)

10930. PAS_chr1-1_0424 Misfolding (PAS_chr1-1_0424_degradation_misfolding_c)
   PAS_chr1-1_0424_misfolding → PAS_chr1-1_0424_subunit  (cytoplasm)

10931. r_PAS_chr1-1_0424_subunit_degradation
   362 H2O + 362 ATP + PAS_chr1-1_0424_subunit → 362 H+ + 362 Phosphate + 11 L-Glutamine + 11 L-Glutamate + 362 ADP + 8 L-Methionine + 19 L-Serine + 15 L-Alanine + 17 L-Aspartate + 11 Glycine + 21 L-Asparagine + 15 L-Arginine + 5 L-Tryptophan + 14 L-Phenylalanine + 11 L-Lysine + 10 L-Tyrosine + 22 L-Threonine + 4 L-Cysteine + 27 L-Leucine + 5 L-Histidine + 22 L-Valine + 10 L-Proline + 22 L-Isoleucine  (cytoplasm)

10932. PAS_chr1-1_0427 folding into c (PAS_chr1-1_0427_folding_c)
   PAS_chr1-1_0427_peptide → PAS_chr1-1_0427_folding  (cytoplasm)

10933. PAS_chr1-1_0427 Misfolding (PAS_chr1-1_0427_misfold_c)
   PAS_chr1-1_0427_folding → PAS_chr1-1_0427_misfolding  (cytoplasm)

10934. PAS_chr1-1_0427 Misfolding (PAS_chr1-1_0427_degradation_misfolding_c)
   PAS_chr1-1_0427_misfolding → PAS_chr1-1_0427_subunit  (cytoplasm)

10935. r_PAS_chr1-1_0427_subunit_degradation
   297 H2O + 297 ATP + PAS_chr1-1_0427_subunit → 297 H+ + 297 Phosphate + 15 L-Glutamine + 14 L-Glutamate + 297 ADP + 4 L-Methionine + 14 L-Serine + 6 L-Alanine + 12 L-Aspartate + 17 Glycine + 13 L-Asparagine + 17 L-Arginine + 2 L-Tryptophan + 6 L-Phenylalanine + 13 L-Lysine + 5 L-Tyrosine + 17 L-Threonine + 3 L-Cysteine + 32 L-Leucine + 6 L-Histidine + 8 L-Valine + 6 L-Proline + 20 L-Isoleucine  (cytoplasm)

10936. PAS_chr1-1_0428_Post_translation_PSTA_sec_RAC_complex
   PAS_chr1-1_0428_peptide → PAS_chr1-1_0428_translocate_1  (cytoplasm)

10937. PAS_chr1-1_0428_Post_translation_PSTA_sec_Ssa1_Ydj1_Snl1_complex
   H2O + ATP + PAS_chr1-1_0428_translocate_1 → H+ + Phosphate + ADP + PAS_chr1-1_0428_translocate_2  (cytoplasm)

10938. PAS_chr1-1_0428_Post_translation_PSTA_sec_SEC61SEC63C_complex
   PAS_chr1-1_0428_translocate_2 → PAS_chr1-1_0428_translocate_3  (cytoplasm)

10939. PAS_chr1-1_0430 folding into c (PAS_chr1-1_0430_folding_c)
   PAS_chr1-1_0430_peptide → PAS_chr1-1_0430_folding  (cytoplasm)

10940. PAS_chr1-1_0430 Misfolding (PAS_chr1-1_0430_misfold_c)
   PAS_chr1-1_0430_folding → PAS_chr1-1_0430_misfolding  (cytoplasm)

10941. PAS_chr1-1_0430 Misfolding (PAS_chr1-1_0430_degradation_misfolding_c)
   PAS_chr1-1_0430_misfolding → PAS_chr1-1_0430_subunit  (cytoplasm)